# Cardiolipin Biosynthesis CL(18:1(11Z)/22:5(4Z,7Z,10Z,13Z,16Z)/18:1(9Z)/22:5(7Z,10Z,13Z,16Z,19Z)) (SMP0028768, PW029645)

Organism: Homo sapiens
Category: Metabolite Pathway / Metabolic

## Description
Cardiolipin (CL) is an important component of the inner mitochondrial membrane where it constitutes about 20% of the total lipid composition. It is essential for the optimal function of numerous enzymes that are involved in mitochondrial energy metabolism. (Wikipedia) Cardiolipin biosynthesis occurs mainly in the mitochondria, but there also exists an alternative synthesis route for CDP-diacylglycerol that takes place in the endoplasmic reticulum. This second route may supplement this pathway. All membrane-localized enzymes are coloured dark green in the image. First, dihydroxyacetone phosphate (or glycerone phosphate) from glycolysis is used by the cytosolic enzyme glycerol-3-phosphate dehydrogenase [NAD(+)] to synthesize sn-glycerol 3-phosphate. Second, the mitochondrial outer membrane enzyme glycerol-3-phosphate acyltransferase esterifies an acyl-group to the sn-1 position of sn-glycerol 3-phosphate to form 1-acyl-sn-glycerol 3-phosphate (lysophosphatidic acid or LPA). Third, the enzyme 1-acyl-sn-glycerol-3-phosphate acyltransferase converts LPA into phosphatidic acid (PA or 1,2-diacyl-sn-glycerol 3-phosphate) by esterifying an acyl-group to the sn-2 position of the glycerol backbone. PA is then transferred to the inner mitochondrial membrane to continue cardiolipin synthesis. Fourth, magnesium-dependent phosphatidate cytidylyltransferase catalyzes the conversion of PA into CDP-diacylglycerol. Fifth, CDP-diacylglycerol--glycerol-3-phosphate 3-phosphatidyltransferase synthesizes phosphatidylglycerophosphate (PGP). Sixth, phosphatidylglycerophosphatase and protein-tyrosine phosphatase dephosphorylates PGP to form phosphatidylglycerol (PG). Last, cardiolipin synthase catalyzes the synthesis of cardiolipin by transferring a phosphatidyl group from a second CDP-diacylglycerol to PG. It requires a divalent metal cation cofactor.

## Reactions and transport
1. NADH + Dihydroxyacetone phosphate + Hydrogen Ion => NAD + Glycerol 3-phosphate; catalysed by Glycerol-3-phosphate dehydrogenase [NAD(+)], cytoplasmic (GPD1)
2. Glycerol 3-phosphate + cis-Vaccenoyl-CoA => Coenzyme A + LPA(18:1(11Z)/0:0); catalysed by Glycerol-3-phosphate acyltransferase 1, mitochondrial (GPAM)
3. Osbondoyl-CoA + LPA(18:1(11Z)/0:0) => Coenzyme A + PA(18:1(11Z)/22:5(4Z,7Z,10Z,13Z,16Z)); catalysed by 1-acyl-sn-glycerol-3-phosphate acyltransferase epsilon (AGPAT5)
4. Cytidine triphosphate + PA(18:1(11Z)/22:5(4Z,7Z,10Z,13Z,16Z)) => CDP-DG(18:1(11Z)/22:5(4Z,7Z,10Z,13Z,16Z)) + Pyrophosphate; catalysed by Phosphatidate cytidylyltransferase 2 (CDS2); EC 2.7.7.41
5. CDP-DG(18:1(11Z)/22:5(4Z,7Z,10Z,13Z,16Z)) + Glycerol 3-phosphate => Cytidine monophosphate + PGP(18:1(11Z)/22:5(4Z,7Z,10Z,13Z,16Z)); catalysed by CDP-diacylglycerol--glycerol-3-phosphate 3-phosphatidyltransferase, mitochondrial (PGS1); EC 2.7.8.5
6. Water + PGP(18:1(11Z)/22:5(4Z,7Z,10Z,13Z,16Z)) => PG(18:1(11Z)/22:5(4Z,7Z,10Z,13Z,16Z)) + Phosphate; catalysed by Phosphatidylglycerophosphatase and protein-tyrosine phosphatase 1 (PTPMT1)
7. PG(18:1(11Z)/22:5(4Z,7Z,10Z,13Z,16Z)) + CDP-DG(18:1(9Z)/22:5(7Z,10Z,13Z,16Z,19Z)) => Cytidine monophosphate + CL(18:1(11Z)/22:5(4Z,7Z,10Z,13Z,16Z)/18:1(9Z)/22:5(7Z,10Z,13Z,16Z,19Z)); catalysed by Cardiolipin synthase (CRLS1)

## Linked pathways
Glycolysis via Dihydroxyacetone phosphate

## Proteins
Phosphatidate cytidylyltransferase 2 (CDS2, O95674); Cardiolipin synthase (CRLS1, Q9UJA2); CDP-diacylglycerol--glycerol-3-phosphate 3-phosphatidyltransferase, mitochondrial (PGS1, Q32NB8); Glycerol-3-phosphate acyltransferase 1, mitochondrial (GPAM, Q9HCL2); Glycerol-3-phosphate dehydrogenase [NAD(+)], cytoplasmic (GPD1, P21695); Phosphatidylglycerophosphatase and protein-tyrosine phosphatase 1 (PTPMT1, Q8WUK0); 1-acyl-sn-glycerol-3-phosphate acyltransferase epsilon (AGPAT5, Q9NUQ2)

## Metabolites
CDP-DG(18:1(11Z)/22:5(4Z,7Z,10Z,13Z,16Z)); CDP-DG(18:1(9Z)/22:5(7Z,10Z,13Z,16Z,19Z)); CL(18:1(11Z)/22:5(4Z,7Z,10Z,13Z,16Z)/18:1(9Z)/22:5(7Z,10Z,13Z,16Z,19Z)); Coenzyme A; Cytidine monophosphate; Cytidine triphosphate; Dihydroxyacetone phosphate; Glycerol 3-phosphate; Hydrogen Ion; LPA(18:1(11Z)/0:0); NAD; NADH; Osbondoyl-CoA; PA(18:1(11Z)/22:5(4Z,7Z,10Z,13Z,16Z)); PG(18:1(11Z)/22:5(4Z,7Z,10Z,13Z,16Z)); PGP(18:1(11Z)/22:5(4Z,7Z,10Z,13Z,16Z)); Phosphate; Pyrophosphate; Water; cis-Vaccenoyl-CoA

## References
PMID 16678169, PMID 21173190, PMID 22409430, PMID 18238778, PMID 16460752, PMID 24549054, PMID 7772607, PMID 14702039, PMID 17974005